# De Novo Triacylglycerol Biosynthesis TG(18:3(9Z,12Z,15Z)/18:3(9Z,12Z,15Z)/18:4(6Z,9Z,12Z,15Z)) (SMP0025735, PW026610)

Organism: Homo sapiens
Category: Metabolite Pathway / Metabolic

## Summary
A triglyceride (TG, triacylglycerol, TAG, or triacylglyceride) is an ester derived from glycerol and three fatty acids. Triglycerides are the main constituents of body fat in humans and other animals, as well as vegetable fat. They are also present in the blood to enable the bidirectional transference of adipose fat and blood glucose from the liver, and are a major component of human skin oils. (Wikipedia) De novo biosynthesis of triglycerides is also known as the phosphatidic acid pathway, and it is mainly associated with the liver and adipose tissue. All membrane-localized enzymes are coloured dark green in the image. First, dihydroxyacetone phosphate (or glycerone phosphate) from glycolysis is used by the cytosolic enzyme glycerol-3-phosphate dehydrogenase [NAD(+)] to synthesize sn-glycerol 3-phosphate. Second, the mitochondrial outer membrane enzyme glycerol-3-phosphate acyltransferase esterifies an acyl-group to the sn-1 position of sn-glycerol 3-phosphate to form 1-acyl-sn-glycerol 3-phosphate (lysophosphatidic acid or LPA). The next three steps are localized to the endoplasmic reticulum membrane. The enzyme 1-acyl-sn-glycerol-3-phosphate acyltransferase converts LPA into phosphatidic acid (1,2-diacyl-sn-glycerol 3-phosphate) by esterifying an acyl-group to the sn-2 position of the glycerol backbone. Next, magnesium-dependent phosphatidate phosphatase catalyzes the conversion of phosphatidic acid into diacylglycerol. Last, the enzyme diacylglycerol O-acyltransferase synthesizes triacylglycerol from diacylglycerol and a fatty acyl-CoA.

## Reactions
1. NADH + Dihydroxyacetone phosphate + Hydrogen Ion => NAD + Glycerol 3-phosphate; catalysed by Glycerol-3-phosphate dehydrogenase [NAD(+)], cytoplasmic (GPD1)
2. alpha-Linolenoyl-CoA + Glycerol 3-phosphate => Coenzyme A + LPA(18:3(9Z,12Z,15Z)/0:0); catalysed by Glycerol-3-phosphate acyltransferase 1, mitochondrial (GPAM)
3. alpha-Linolenoyl-CoA + LPA(18:3(9Z,12Z,15Z)/0:0) => Coenzyme A + PA(18:3(9Z,12Z,15Z)/18:3(9Z,12Z,15Z)); catalysed by 1-acyl-sn-glycerol-3-phosphate acyltransferase alpha (AGPAT1)
4. Water + PA(18:3(9Z,12Z,15Z)/18:3(9Z,12Z,15Z)) => DG(18:3(9Z,12Z,15Z)/18:3(9Z,12Z,15Z)/0:0) + Phosphate; catalysed by Phosphatidate phosphatase LPIN1 (LPIN1)
5. DG(18:3(9Z,12Z,15Z)/18:3(9Z,12Z,15Z)/0:0) + Stearidonoyl-CoA => Coenzyme A + TG(18:3(9Z,12Z,15Z)/18:3(9Z,12Z,15Z)/18:4(6Z,9Z,12Z,15Z)); catalysed by Diacylglycerol O-acyltransferase 1 (DGAT1)

## Linked pathways
Glycolysis via Dihydroxyacetone phosphate

## Proteins
Glycerol-3-phosphate acyltransferase 1, mitochondrial (GPAM, Q9HCL2); Glycerol-3-phosphate dehydrogenase [NAD(+)], cytoplasmic (GPD1, P21695); 1-acyl-sn-glycerol-3-phosphate acyltransferase alpha (AGPAT1, Q99943); Diacylglycerol O-acyltransferase 1 (DGAT1, O75907); Phosphatidate phosphatase LPIN1 (LPIN1, Q14693)

## Metabolites
Coenzyme A; DG(18:3(9Z,12Z,15Z)/18:3(9Z,12Z,15Z)/0:0); Dihydroxyacetone phosphate; Glycerol 3-phosphate; Hydrogen Ion; LPA(18:3(9Z,12Z,15Z)/0:0); NAD; NADH; PA(18:3(9Z,12Z,15Z)/18:3(9Z,12Z,15Z)); Phosphate; Stearidonoyl-CoA; TG(18:3(9Z,12Z,15Z)/18:3(9Z,12Z,15Z)/18:4(6Z,9Z,12Z,15Z)); Water; alpha-Linolenoyl-CoA

## References
PMID 18238778, PMID 21873652, PMID 16214399, PMID 8944226, PMID 24549054, PMID 7772607, PMID 14702039, PMID 17974005